Starch and sucrose metabolism in Fusobacterium nucleatum subsp. nucleatum ATCC 25586
Subsystem of KBase model GCF_000007325.1, a genome-scale metabolic model of Fusobacterium nucleatum subsp. nucleatum ATCC 25586. It holds 4 reactions and 3 genes.
The model file names no subsystems; reactions are grouped by the subsystem or pathway that their identifiers have in BiGG, VMH, KEGG or MetaCyc, so a group may be only a fragment of its pathway.

reaction | equation | compartment | EC | gene rule | PMID
ATP:alpha-D-glucose-1-phosphate adenylyltransferase | ATP + Glucose-1-phosphate <-> PPi + ADPglucose | cytosol | 2.7.7.27 | FN0855 and FN0854 | -
Amylomaltase (maltotriose) | Maltose + Amylotriose <-> D-Glucose + Maltotetraose | cytosol | 2.4.1.25, 2.4.1.8, 3.2.1.20 | FN0858 | -
Amylomaltase (maltotetraose) | Maltose + Maltotetraose <-> D-Glucose + Maltopentaose | cytosol | 2.4.1.25, 2.4.1.8, 3.2.1.20 | FN0858 | -
Amylomaltase (maltopentaose) | Maltose + Maltopentaose <-> D-Glucose + Maltohexaose | cytosol | 2.4.1.25, 2.4.1.8, 3.2.1.20 | FN0858 | -